Purine and Pyrimidine Biosynthesis in an organism or community that the file does not name
Subsystem of SRR9205996.asm1 (Gibbons-Lab/2021_microbiome_course_data), a genome-scale metabolic model of an organism or community that the file does not name. It holds 28 reactions and 28 genes.
The model file names no subsystems; reactions are grouped by the subsystem or pathway that their identifiers have in BiGG, VMH, KEGG or MetaCyc, so a group may be only a fragment of its pathway.

1. Adenylosuccinate synthase (ADSS), EC 6.3.4.4
   L-Aspartate + GTP + IMP => N6-(1,2-Dicarboxyethyl)-AMP + GDP + 2 H+ + Phosphate  (cytosol)
   Genes: k141_19_23
   Rhea 15753, 15754; KEGG R01135; MetaNetX MNXR95495

2. Adenylsuccinate lyase (ADSL1r), EC 4.3.2.2
   N6-(1,2-Dicarboxyethyl)-AMP <=> AMP + Fumarate  (cytosol)
   Genes: k141_21_120
   Rhea 16853, 16854; KEGG R01083; MetaNetX MNXR95493

3. Adenylosuccinate lyase (ADSL2r), EC 4.3.2.2
   (S)-2-[5-Amino-1-(5-phospho-D-ribosyl)imidazole-4-carboxamido]succinate <=> 5-Amino-1-(5-Phospho-D-ribosyl)imidazole-4-carboxamide + Fumarate  (cytosol)
   Genes: k141_21_120
   Rhea 23920, 23921; KEGG R04559; MetaNetX MNXR108966

4. Phosphoribosylaminoimidazolecarboxamide formyltransferase (AICART), EC 2.1.2.3
   10-Formyltetrahydrofolate + 5-Amino-1-(5-Phospho-D-ribosyl)imidazole-4-carboxamide <=> 5-Formamido-1-(5-phospho-D-ribosyl)imidazole-4-carboxamide + 5,6,7,8-Tetrahydrofolate  (cytosol)
   Genes: k141_6_66
   Rhea 22192, 22193; KEGG R04560; MetaNetX MNXR95639

5. IMP cyclohydrolase (IMPC), EC 2.1.2.3, 3.5.4.10
   H2O + IMP <=> 5-Formamido-1-(5-phospho-D-ribosyl)imidazole-4-carboxamide  (cytosol)
   Genes: k141_6_66
   Rhea 18445, 18446; KEGG R01127; MetaNetX MNXR100783

6. Phosphoribosylglycinamide formyltransferase (GARFT), EC 2.1.2.2
   10-Formyltetrahydrofolate + N1-(5-Phospho-D-ribosyl)glycinamide <=> N2-Formyl-N1-(5-phospho-D-ribosyl)glycinamide + H+ + 5,6,7,8-Tetrahydrofolate  (cytosol)
   Genes: k141_12_3 or k141_21_196
   Rhea 15053, 15054; KEGG R04325; MetaNetX MNXR99623

7. Phosphoribosylformylglycinamidine synthase (PRFGS), EC 6.3.5.3
   ATP + N2-Formyl-N1-(5-phospho-D-ribosyl)glycinamide + L-Glutamine + H2O => ADP + 2-(Formamido)-N1-(5-phospho-D-ribosyl)acetamidine + L-Glutamate + 2 H+ + Phosphate  (cytosol)
   Genes: k141_15_56 or k141_15_57 or (k141_15_56 and k141_15_57)
   Rhea 17129, 17130; MetaNetX MNXR138721

8. Phosphoribosylaminoimidazole synthase (PRAIS), EC 6.3.3.1
   ATP + 2-(Formamido)-N1-(5-phospho-D-ribosyl)acetamidine => ADP + 5-amino-1-(5-phospho-D-ribosyl)imidazole + H+ + Phosphate  (cytosol)
   Genes: k141_15_139 or k141_21_196
   Rhea 23032, 23033; MetaNetX MNXR138720

9. Phosphoribosylaminoimidazole carboxylase (AIRC2), EC 6.3.4.18
   5-amino-1-(5-phospho-D-ribosyl)imidazole + ATP + Bicarbonate => 5-phosphoribosyl-5-carboxyaminoimidazole + ADP + H+ + Phosphate  (cytosol)
   Genes: k141_34_130 or k141_38_132
   Rhea 19317, 19318; MetaNetX MNXR95644

10. Phosphoribosylaminoimidazole carboxylase (mutase rxn) (AIRC3), EC 5.4.99.18
   5-amino-1-(5-phospho-D-ribosyl)imidazole-4-carboxylate <=> 5-phosphoribosyl-5-carboxyaminoimidazole  (cytosol)
   Genes: k141_34_130 or k141_38_132
   Rhea 13193, 13194; KEGG R07405; MetaNetX MNXR95645

11. Fumarate dependent DHORD (DHORDfum), EC 1.3.98.1
   (S)-Dihydroorotate + Fumarate => Orotate + Succinate  (cytosol)
   Genes: k141_15_220
   Rhea 30059, 30060; KEGG R01867; MetaNetX MNXR97425

12. Orotate phosphoribosyltransferase (ORPT), EC 2.4.2.10
   Orotidine 5'-phosphate + Diphosphate <=> Orotate + 5-Phospho-alpha-D-ribose 1-diphosphate  (cytosol)
   Genes: k141_19_44
   Rhea 10380, 10381; KEGG R01870; MetaNetX MNXR102231

13. Glutamine phosphoribosyldiphosphate amidotransferase (GLUPRT), EC 2.4.2.14
   L-Glutamine + H2O + 5-Phospho-alpha-D-ribose 1-diphosphate => L-Glutamate + Diphosphate + 5-Phospho-beta-D-ribosylamine  (cytosol)
   Genes: k141_15_138
   Rhea 14905, 14906; KEGG R01072; MetaNetX MNXR100287

14. Phosphoribosylglycinamide synthase (PRAGSr), EC 6.3.4.13
   ATP + Glycine + 5-Phospho-beta-D-ribosylamine <=> ADP + N1-(5-Phospho-D-ribosyl)glycinamide + H+ + Phosphate  (cytosol)
   Genes: k141_21_196
   KEGG R04144; MetaNetX MNXR103139

15. GAR transformylase-T (GART), EC 2.1.2.-
   ATP + Formate + N1-(5-Phospho-D-ribosyl)glycinamide => ADP + N2-Formyl-N1-(5-phospho-D-ribosyl)glycinamide + H+ + Phosphate  (cytosol)
   Genes: k141_12_3
   Rhea 24829, 24830; KEGG R06974; MetaNetX MNXR100042

16. Aspartate carbamoyltransferase (ASPCT), EC 2.1.3.2
   L-Aspartate + Carbamoyl phosphate => N-Carbamoyl-L-aspartate + H+ + Phosphate  (cytosol)
   Genes: k141_12_34 or k141_38_130
   Rhea 20013, 20014; KEGG R01397; MetaNetX MNXR96080

17. Dihydroorotase (DHORTS), EC 3.5.2.3
   (S)-Dihydroorotate + H2O <=> N-Carbamoyl-L-aspartate + H+  (cytosol)
   Genes: k141_21_41 or k141_38_129 or k141_38_130
   Rhea 24296, 24297; KEGG R01993; MetaNetX MNXR97428

18. CTP synthase (glutamine) (CTPS2), EC 6.3.4.2
   ATP + L-Glutamine + H2O + UTP => ADP + CTP + L-Glutamate + 2 H+ + Phosphate  (cytosol)
   Genes: k141_38_187
   Rhea 26426, 26427; KEGG R00573; MetaNetX MNXR96945

19. Dihydoorotic acid dehydrogenase (quinone8) (DHORD2)
   (S)-Dihydroorotate + Ubiquinone-8 => Orotate + Ubiquinol-8  (cytosol)
   Genes: k141_15_220
   Rhea 28687, 28688; MetaNetX MNXR97418

20. Dihydroorotic acid (menaquinone-8) (DHORD5)
   (S)-Dihydroorotate + Menaquinone 8 => Menaquinol 8 + Orotate  (cytosol)
   Genes: k141_15_220
   Rhea 29199, 29200; MetaNetX MNXR97421

21. Dihydoorotic acid dehydrogenase  irreversible (DHORDi), EC 1.3.99.11
   (S)-Dihydroorotate + O2 => Hydrogen peroxide + Orotate  (cytosol)
   Genes: k141_15_220
   Rhea 15441, 15442; MetaNetX MNXR97426

22. IMP dehydrogenase (IMPD), EC 1.1.1.205
   H2O + IMP + NAD+ => H+ + NADH + Xanthosine 5'-phosphate  (cytosol)
   Genes: k141_10_165
   Rhea 11708, 11709; KEGG R01130; MetaNetX MNXR100830

23. GMP synthase (GMPS), EC 6.3.5.2
   ATP + Ammonium + Xanthosine 5'-phosphate => AMP + GMP + 2 H+ + Diphosphate  (cytosol)
   Genes: k141_10_166 or k141_21_111
   Rhea 18301, 18302; KEGG R01230; MetaNetX MNXR100383

24. Guanylate kinase  GMPdATP (GK2), EC 2.7.4.8
   DATP + GMP <=> DADP + GDP  (cytosol)
   Genes: k141_34_235
   MetaNetX MNXR100145

25. GMP synthase (GMPS2), EC 6.3.5.2
   ATP + L-Glutamine + H2O + Xanthosine 5'-phosphate => AMP + L-Glutamate + GMP + 2 H+ + Diphosphate  (cytosol)
   Genes: k141_10_166 or k141_21_111
   Rhea 11680, 11681; KEGG R01231; MetaNetX MNXR100384

26. Orotidine-5'-phosphate decarboxylase (OMPDC), EC 4.1.1.23
   H+ + Orotidine 5'-phosphate => CO2 + UMP  (cytosol)
   Genes: k141_12_62 or k141_19_44
   Rhea 11596, 11597; KEGG R00965; MetaNetX MNXR102190

27. Phosphoribosylaminoimidazolesuccinocarboxamide synthase (PRASCSi), EC 6.3.2.6
   5-amino-1-(5-phospho-D-ribosyl)imidazole-4-carboxylate + L-Aspartate + ATP => (S)-2-[5-Amino-1-(5-phospho-D-ribosyl)imidazole-4-carboxamido]succinate + ADP + H+ + Phosphate  (cytosol)
   Genes: k141_15_59
   Rhea 22628, 22629; KEGG R04591; MetaNetX MNXR108987

28. YUMP synthetase (YUMPS)
   Alpha-D-Ribose 5-phosphate + Uracil <=> H2O + Pseudouridine 5 phosphate  (cytosol)
   Genes: k141_10_178 or k141_34_285 or (k141_34_284 and k141_39_39)
   MetaNetX MNXR103310